Pathway: Aminoacyl-tRNA biosynthesis - Devosia sp. SD17-2
KEGG pathway devs00970
Organism: Devosia sp. SD17-2 (Prokaryotes > Bacteria > Alphaproteobacteria > Devosia)
The steps and any description are KEGG's general ones. This genome's genes are matched to them by orthology.
Only part of this genome's gene assignments is listed here.
Class: Genetic Information Processing > Translation

## Reactions
- L-Lysine => L-Lysyl-tRNA. ATP + L-Lysine + tRNA(Lys) <=> AMP + Diphosphate + L-Lysyl-tRNA (R03658, EC 6.1.1.6). Catalysed by lysyl-tRNA synthetase, class I: NYQ88_03480.
- L-Glutamate => L-Glutamyl-tRNA(Glu). tRNA(Glu) + L-Glutamate + ATP <=> L-Glutamyl-tRNA(Glu) + Diphosphate + AMP (R05578, EC 6.1.1.17). Catalysed by glutamyl-tRNA synthetase: gltX (NYQ88_10965), gltX (NYQ88_15650).
